Murein Biosynthesis in an organism or community that the file does not name
Subsystem of bin_43_metaspades (gzampieri/coco_paper), a genome-scale metabolic model of an organism or community that the file does not name. It holds 12 reactions and 6 genes.
The model file names no subsystems; reactions are grouped by the subsystem or pathway that their identifiers have in BiGG, VMH, KEGG or MetaCyc, so a group may be only a fragment of its pathway.

1. Murein D,D-carboxypeptidase (murein5p3p) (periplasm), EC 3.4.16.4
   H2O + Two linked disacharide pentapeptide and tripeptide murein units (uncrosslinked, middle of chain) -> D-Alanine + Two linked disacharide tetrapeptide and tripeptide murein units (uncrosslinked, middle of chain)  (periplasm)
   Genes: bin_43_metaspades__2_360 or bin_43_metaspades__2_697

2. Murein polymerizing transglycosylase
   2 Undecaprenyl-diphospho-N-acetylmuramoyl-(N-acetylglucosamine)-L-ala-D-glu-meso-2,6-diaminopimeloyl-D-ala-D-ala [cytosol] -> 2 H+ [cytosol] + 2 Undecaprenyl diphosphate [cytosol] + Two linked disacharide pentapeptide murein units (uncrosslinked, middle of chain) [periplasm]
   Genes: bin_43_metaspades__1_553 or bin_43_metaspades__1_923 or bin_43_metaspades__5_42 or (bin_43_metaspades__1_923 and bin_43_metaspades__5_42)

3. Murein crosslinking transpeptidase 1A:(A2pm->D-ala) (periplasm)
   Two linked disacharide pentapeptide murein units (uncrosslinked, middle of chain) -> D-Alanine + Two disacharide linked murein units, pentapeptide crosslinked tetrapeptide (A2pm->D-ala) (middle of chain)  (periplasm)
   Genes: bin_43_metaspades__1_553 or bin_43_metaspades__2_357 or bin_43_metaspades__5_42

4. Murein D,D-carboxypeptidase (murein5px4p) (periplasm), EC 3.4.16.4
   H2O + Two disacharide linked murein units, pentapeptide crosslinked tetrapeptide (A2pm->D-ala) (middle of chain) -> D-Alanine + Two disacharide linked murein units, tetrapeptide corsslinked tetrapeptide (A2pm->D-ala) (middle of chain)  (periplasm)
   Genes: bin_43_metaspades__2_360 or bin_43_metaspades__2_697

5. Murein L,D-carboxypeptidase (murein5px4p) (periplasm), EC 3.4.17.13
   H2O + Two disacharide linked murein units, pentapeptide crosslinked tetrapeptide (A2pm->D-ala) (middle of chain) -> D-Alanyl-D-alanine + Two disacharide linked murein units, tripeptide crosslinked tetrapeptide (A2pm->D-ala) (middle of chain)  (periplasm)

6. Murein crosslinking transpeptidase 1B:(A2pm->A2pm) (periplasm)
   Two linked disacharide pentapeptide murein units (uncrosslinked, middle of chain) -> D-Alanyl-D-alanine + Two disacharide linked murein units, pentapeptide corsslinked tripeptide (A2pm->A2pm) (middle of chain)  (periplasm)
   Genes: bin_43_metaspades__5_42

7. Murein L,D-carboxypeptidase (murein5px3p) (periplasm), EC 3.4.17.13
   H2O + Two disacharide linked murein units, pentapeptide corsslinked tripeptide (A2pm->A2pm) (middle of chain) -> D-Alanyl-D-alanine + Two disacharide linked murein units, tripeptide crosslinked tripeptide (A2pm->A2pm) (middle of chain)  (periplasm)

8. Murein D,D-carboxypeptidase (murein5p5p) (periplasm), EC 3.4.16.4
   H2O + Two linked disacharide pentapeptide murein units (uncrosslinked, middle of chain) -> D-Alanine + Two linked disacharide pentapeptide and tetrapeptide murein units (uncrosslinked, middle of chain)  (periplasm)
   Genes: bin_43_metaspades__2_360 or bin_43_metaspades__2_697

9. Murein D,D-carboxypeptidase (murein5p4p) (periplasm), EC 3.4.16.4
   H2O + Two linked disacharide pentapeptide and tetrapeptide murein units (uncrosslinked, middle of chain) -> D-Alanine + Two linked disacharide tetrapeptide murein units (uncrosslinked, middle of chain)  (periplasm)
   Genes: bin_43_metaspades__2_360 or bin_43_metaspades__2_697

10. Murein polymerizing transglycosylase 2 (three linked units)
   Undecaprenyl-diphospho-N-acetylmuramoyl-(N-acetylglucosamine)-L-ala-D-glu-meso-2,6-diaminopimeloyl-D-ala-D-ala [cytosol] + Two linked disacharide pentapeptide murein units (uncrosslinked, middle of chain) [periplasm] -> H+ [cytosol] + Undecaprenyl diphosphate [cytosol] + Three linked disacharide pentapeptide murein units (uncrosslinked, middle of chain) [periplasm]
   Genes: bin_43_metaspades__1_923 or bin_43_metaspades__5_42 or (bin_43_metaspades__1_923 and bin_43_metaspades__5_42)

11. Murein crosslinking transpeptidase 1A:(A2pm->D-ala) (periplasm)
   Three linked disacharide pentapeptide murein units (uncrosslinked, middle of chain) -> 2 D-Alanine + Three disacharide linked murein units (pentapeptide crosslinked tetrapeptide (A2pm->D-ala) tetrapeptide corsslinked tetrapeptide (A2pm->D-ala)) (middle of chain)  (periplasm)
   Genes: bin_43_metaspades__1_553 or bin_43_metaspades__2_357 or bin_43_metaspades__5_42

12. Murein D,D-carboxypeptidase (murein5px4px4p) (periplasm), EC 3.4.16.4
   H2O + Three disacharide linked murein units (pentapeptide crosslinked tetrapeptide (A2pm->D-ala) tetrapeptide corsslinked tetrapeptide (A2pm->D-ala)) (middle of chain) -> D-Alanine + Three disacharide linked murein units (tetrapeptide crosslinked tetrapeptide (A2pm->D-ala) & tetrapeptide corsslinked tetrapeptide (A2pm->D-ala)) (middle of chain)  (periplasm)
   Genes: bin_43_metaspades__2_360 or bin_43_metaspades__2_697

Genes: bin_43_metaspades__1_553, bin_43_metaspades__2_357, bin_43_metaspades__5_42, bin_43_metaspades__2_360, bin_43_metaspades__2_697, bin_43_metaspades__1_923